# De Novo Triacylglycerol Biosynthesis TG(20:0/16:0/i-18:0) (SMP0033704, PW034606)

Organism: Homo sapiens
Category: Metabolite Pathway / Metabolic

## Description
A triglyceride (TG, triacylglycerol, TAG, or triacylglyceride) is an ester derived from glycerol and three fatty acids. Triglycerides are the main constituents of body fat in humans and other animals, as well as vegetable fat. They are also present in the blood to enable the bidirectional transference of adipose fat and blood glucose from the liver, and are a major component of human skin oils. (Wikipedia) De novo biosynthesis of triglycerides is also known as the phosphatidic acid pathway, and it is mainly associated with the liver and adipose tissue. All membrane-localized enzymes are coloured dark green in the image. First, dihydroxyacetone phosphate (or glycerone phosphate) from glycolysis is used by the cytosolic enzyme glycerol-3-phosphate dehydrogenase [NAD(+)] to synthesize sn-glycerol 3-phosphate. Second, the mitochondrial outer membrane enzyme glycerol-3-phosphate acyltransferase esterifies an acyl-group to the sn-1 position of sn-glycerol 3-phosphate to form 1-acyl-sn-glycerol 3-phosphate (lysophosphatidic acid or LPA). The next three steps are localized to the endoplasmic reticulum membrane. The enzyme 1-acyl-sn-glycerol-3-phosphate acyltransferase converts LPA into phosphatidic acid (1,2-diacyl-sn-glycerol 3-phosphate) by esterifying an acyl-group to the sn-2 position of the glycerol backbone. Next, magnesium-dependent phosphatidate phosphatase catalyzes the conversion of phosphatidic acid into diacylglycerol. Last, the enzyme diacylglycerol O-acyltransferase synthesizes triacylglycerol from diacylglycerol and a fatty acyl-CoA.

## Reactions and transport
1. NADH + Dihydroxyacetone phosphate + Hydrogen Ion => NAD + Glycerol 3-phosphate; catalyst: Glycerol-3-phosphate dehydrogenase [NAD(+)], cytoplasmic (GPD1)
2. Eicosanoyl-CoA + Glycerol 3-phosphate => Coenzyme A + LPA(20:0/0:0); catalyst: Glycerol-3-phosphate acyltransferase 1, mitochondrial (GPAM)
3. LPA(20:0/0:0) + Palmityl-CoA => Coenzyme A + PA(20:0/16:0); catalyst: 1-acyl-sn-glycerol-3-phosphate acyltransferase alpha (AGPAT1)
4. Water + PA(20:0/16:0) => DG(20:0/16:0/0:0) + Phosphate; catalyst: Phosphatidate phosphatase LPIN1 (LPIN1)
5. DG(20:0/16:0/0:0) + Isooctadecanoyl-CoA => Coenzyme A + TG(20:0/16:0/i-18:0); catalyst: Diacylglycerol O-acyltransferase 1 (DGAT1)

## Linked pathways
Glycolysis via Dihydroxyacetone phosphate

## Proteins
Glycerol-3-phosphate acyltransferase 1, mitochondrial (GPAM, Q9HCL2); Glycerol-3-phosphate dehydrogenase [NAD(+)], cytoplasmic (GPD1, P21695); 1-acyl-sn-glycerol-3-phosphate acyltransferase alpha (AGPAT1, Q99943); Diacylglycerol O-acyltransferase 1 (DGAT1, O75907); Phosphatidate phosphatase LPIN1 (LPIN1, Q14693)

## Metabolites
Coenzyme A; DG(20:0/16:0/0:0); Dihydroxyacetone phosphate; Eicosanoyl-CoA; Glycerol 3-phosphate; Hydrogen Ion; Isooctadecanoyl-CoA; LPA(20:0/0:0); NAD; NADH; PA(20:0/16:0); Palmityl-CoA; Phosphate; TG(20:0/16:0/i-18:0); Water

## References
PMID 18238778, PMID 21873652, PMID 16214399, PMID 8944226, PMID 24549054, PMID 7772607, PMID 14702039, PMID 17974005